KBase model GCF_000183725.1: Riboflavin metabolism
Organism: Sulfuricurvum kujiense DSM 16994
9 reactions and 6 genes.
The model file names no subsystems; reactions are grouped by the subsystem or pathway that their identifiers have in BiGG, VMH, KEGG or MetaCyc, so a group may be only a fragment of its pathway.

1. D-ribulose 5-phosphate formate-lyase (L-3,4-dihydroxybutan-2-one 4-phosphate-forming), EC 4.1.99.12
   D-Ribulose5-phosphate -> Formate + H+ + 3-4-dihydroxy-2-butanone4-phosphate  (cytosol)
   Genes: SULKU_RS06190 and SULKU_RS10920

2. 5-amino-6-(D-ribitylamino)uracil butanedionetransferase, EC 2.5.1.78
   4--1-D-Ribitylamino-5-aminouracil + 3-4-dihydroxy-2-butanone4-phosphate <-> 2 H2O + Phosphate + H+ + 6-7-Dimethyl-8--1-D-ribityllumazine  (cytosol)
   Genes: SULKU_RS01600

3. 6,7-Dimethyl-8-(1-D-ribityl)lumazine:6,7-dimethyl-8-(1-D-ribityl)lumazine 2,3-butanediyltransferase, EC 2.5.1.9
   H+ + 2 6-7-Dimethyl-8--1-D-ribityllumazine -> Riboflavin + 4--1-D-Ribitylamino-5-aminouracil  (cytosol)
   Genes: SULKU_RS11675

4. ATP:riboflavin 5'-phosphotransferase, EC 2.7.1.26
   ATP + Riboflavin <-> ADP + FMN + H+  (cytosol)
   Genes: SULKU_RS04165

5. ATP:FMN adenylyltransferase, EC 2.7.7.2
   ATP + FMN -> PPi + FAD  (cytosol)
   Genes: SULKU_RS04165

6. GTP 7,8-8,9-dihydrolase (diphosphate-forming), EC 3.5.4.25
   3 H2O + GTP -> PPi + Formate + 3 H+ + 2,5-Diamino-6-(5'-phosphoribosylamino)-4-pyrimidineone  (cytosol)
   Genes: SULKU_RS06190 and SULKU_RS10920

7. 2,5-Diamino-6-hydroxy-4-(5-phosphoribosylamino)-pyrimidine 2-aminohydrolase, EC 3.5.4.26
   H2O + H+ + 2,5-Diamino-6-(5'-phosphoribosylamino)-4-pyrimidineone -> NH3 + 5-Amino-6--5-phosphoribosylaminouracil  (cytosol)
   Genes: SULKU_RS02355

8. 5-amino-6-(5-phosphoribitylamino)uracil:NADP+ 1'-oxidoreductase, EC 1.1.1.193
   NADP + 5-Amino-6--5-phosphoribitylaminouracil <-> NADPH + H+ + 5-Amino-6--5-phosphoribosylaminouracil  (cytosol)
   Genes: SULKU_RS02355

9. pyrimidine phosphatase, EC 3.1.3.-, 3.1.3.104
   H2O + 5-Amino-6--5-phosphoribitylaminouracil -> Phosphate + 4--1-D-Ribitylamino-5-aminouracil  (cytosol)